Pyruvate metabolism in Saccharomyces cerevisiae S288C
Subsystem of The Consensus Genome-Scale Metabolic Model of Yeast (hongzhonglu/digital_cell_course), a genome-scale metabolic model of Saccharomyces cerevisiae S288C. It holds 8 reactions and 11 genes.

reaction | equation | compartment | EC | gene rule | PMID
acetyl-CoA synthetase | acetate + ATP + CoA -> acetyl-CoA + AMP + diphosphate | cytoplasm | 6.2.1.1 | ACS1 or ACS2 | 8910545
L-lactaldehyde:NADP+ 1-oxidoreductase | H+ + methylglyoxal + NADPH -> (S)-lactaldehyde + NADP(+) | cytoplasm | 1.1.1.-, 1.1.1.21, 1.1.1.265, 1.1.1.283 | GRE3 or GRE2 | 12722185
lactaldehyde dehydrogenase | (S)-lactaldehyde + H2O + NAD -> (S)-lactate + 2 H+ + NADH | cytoplasm | - | GRE2 | 3908097
malic enzyme (NAD) | (S)-malate + NAD -> CO2 + NADH + pyruvate | mitochondrion | 1.1.1.38 | MAE1 | 9603875, 15491864, 22851014
(R)-2-hydroxyglutarate:pyruvate oxidoreductase | pyruvate + 2-hydroxyglutarate -> (R)-lactate + 2-oxoglutarate | mitochondrion | 1.1.99.40 | DLD2 or DLD3 | -
homocitrate synthase | 2-oxoglutarate + acetyl-CoA + H2O -> CoA + H+ + homocitrate | mitochondrion | 2.3.3.14 | LYS21 or LYS20 | -
malic enzyme (NADP) | (S)-malate + NADP(+) -> CO2 + NADPH + pyruvate | mitochondrion | 1.1.1.38 | MAE1 | 9603875, 15491864, 22851014
pyruvate carboxylase | ATP + bicarbonate + pyruvate -> ADP + H+ + oxaloacetate + phosphate | cytoplasm | 6.4.1.1 | PYC2 or PYC1 | -